A KEGG organism pathway
Organism: Kluyvera genomosp. 3 (Prokaryotes > Bacteria > Enterobacteria > Kluyvera)
Derived from the reference map by orthology, which does not show that the pathway is active here.
Only part of this genome's gene assignments is listed here. (part 4 of 10)

[Reaction sequence 36]
Step 4: CTP <=> CDP. ATP + CDP <=> ADP + CTP (R00570, EC 2.7.4.6). Catalysed by nucleoside-diphosphate kinase: ndk.

[Reaction sequence 37]
Step 1: D-Glucuronate <=> D-Fructuronate (R01482, EC 5.3.1.12). Catalysed by glucuronate isomerase: uxaC (GY169_03450), uxaC (GY169_11290).
Step 2: D-Fructuronate <=> D-Mannonate. D-Mannonate + NAD+ <=> D-Fructuronate + NADH + H+ (R02454, EC 1.1.1.57). Catalysed by fructuronate reductase: GY169_11300.
Step 3: D-Mannonate <=> 2-Dehydro-3-deoxy-D-gluconate. D-Mannonate <=> 2-Dehydro-3-deoxy-D-gluconate + H2O (R05606, EC 4.2.1.8). Catalysed by mannonate dehydratase: uxuA (GY169_07815); mannonate dehydratase: GY169_05745, rspA (GY169_11285).
Step 4: 2-Dehydro-3-deoxy-D-gluconate <=> 2-Dehydro-3-deoxy-6-phospho-D-gluconate. ATP + 2-Dehydro-3-deoxy-D-gluconate <=> ADP + 2-Dehydro-3-deoxy-6-phospho-D-gluconate (R01541, EC 2.7.1.45). Catalysed by 2-dehydro-3-deoxygluconokinase: GY169_01495, GY169_01660.
Step 5: 2-Dehydro-3-deoxy-6-phospho-D-gluconate <=> Pyruvate + D-Glyceraldehyde 3-phosphate. 2-Dehydro-3-deoxy-6-phospho-D-gluconate <=> D-Glyceraldehyde 3-phosphate + Pyruvate (R05605, EC 4.1.2.14). Catalysed by 2-dehydro-3-deoxyphosphogluconate aldolase / (4S)-4-hydroxy-2-oxoglutarate aldolase: GY169_09465.

[Reaction sequence 38]
Step 1: Sedoheptulose 7-phosphate <=> D-glycero-beta-D-manno-Heptose 7-phosphate (R05645, EC 5.3.1.28). Catalysed by D-sedoheptulose 7-phosphate isomerase: lpcA (GY169_18860).
Step 2: D-glycero-beta-D-manno-Heptose 7-phosphate <=> D-glycero-beta-D-manno-Heptose 1,7-bisphosphate. ATP + D-glycero-beta-D-manno-Heptose 7-phosphate <=> ADP + D-glycero-beta-D-manno-Heptose 1,7-bisphosphate (R05646, EC 2.7.1.167). Catalysed by D-beta-D-heptose 7-phosphate kinase / D-beta-D-heptose 1-phosphate adenosyltransferase: hldE (GY169_03595).
Step 3: D-glycero-beta-D-manno-Heptose 1,7-bisphosphate <=> D-glycero-beta-D-manno-Heptose 1-phosphate. D-glycero-beta-D-manno-Heptose 1,7-bisphosphate + H2O <=> D-glycero-beta-D-manno-Heptose 1-phosphate + Orthophosphate (R05647, EC 3.1.3.82). Catalysed by D-glycero-D-manno-heptose 1,7-bisphosphate phosphatase: gmhB (GY169_18985).
Step 4: D-glycero-beta-D-manno-Heptose 1-phosphate <=> ADP-D-glycero-beta-D-manno-heptose. ATP + D-glycero-beta-D-manno-Heptose 1-phosphate <=> Diphosphate + ADP-D-glycero-beta-D-manno-heptose (R05644, EC 2.7.7.70). Catalysed by D-beta-D-heptose 7-phosphate kinase / D-beta-D-heptose 1-phosphate adenosyltransferase: hldE.
Step 5: ADP-D-glycero-beta-D-manno-heptose <=> ADP-L-glycero-beta-D-manno-heptose (R05176, EC 5.1.3.20). Catalysed by ADP-L-glycero-D-manno-heptose 6-epimerase: rfaD (GY169_01190).

[Reaction sequence 39]
Step 1: L-Aspartate <=> Iminoaspartate. L-Aspartate + Oxygen <=> Iminoaspartate + Hydrogen peroxide (R00481, EC 1.4.3.16). Catalysed by L-aspartate oxidase: nadB (GY169_05765).
Step 2: Iminoaspartate <=> Quinolinate. Quinolinate + 2 H2O + Orthophosphate <=> Iminoaspartate + Glycerone phosphate (R04292, EC 2.5.1.72). Catalysed by quinolinate synthase: nadA (GY169_16625).
Step 3: Quinolinate <=> Nicotinate D-ribonucleotide. Nicotinate D-ribonucleotide + Diphosphate + CO2 <=> Quinolinate + 5-Phospho-alpha-D-ribose 1-diphosphate (R03348, EC 2.4.2.19). Catalysed by nicotinate-nucleotide pyrophosphorylase (carboxylating): nadC (GY169_19470).
Step 4: Nicotinate D-ribonucleotide <=> Deamino-NAD+. ATP + Nicotinate D-ribonucleotide <=> Diphosphate + Deamino-NAD+ (R03005, EC 2.7.7.1, 2.7.7.18). Catalysed by nicotinate-nucleotide adenylyltransferase: nadD (GY169_17035); HTH-type transcriptional regulator, transcriptional repressor of NAD biosynthesis genes: nadR (GY169_20220).
Step 5: Deamino-NAD+ <=> NAD+. ATP + Deamino-NAD+ + Ammonia <=> AMP + Diphosphate + NAD+ (R00189, EC 6.3.1.5). Catalysed by NAD+ synthase: nadE (GY169_13995).

[Reaction sequence 40]
Step 1: L-Valine <=> 3-Methyl-2-oxobutanoic acid. Reaction R01214 (GY169_22760), as in step 5 of reaction sequence 7.
Step 2: 3-Methyl-2-oxobutanoic acid <=> 2-Dehydropantoate. 5,10-Methylenetetrahydrofolate + 3-Methyl-2-oxobutanoic acid + H2O <=> Tetrahydrofolate + 2-Dehydropantoate (R01226, EC 2.1.2.11). Catalysed by 3-methyl-2-oxobutanoate hydroxymethyltransferase: panB (GY169_19315).
Step 3: 2-Dehydropantoate <=> (R)-Pantoate. (R)-Pantoate + NADP+ <=> 2-Dehydropantoate + NADPH + H+ (R02472, EC 1.1.1.169). Catalysed by 2-dehydropantoate 2-reductase: panE (GY169_18020).
Step 4: New starting compound: L-Aspartate <=> beta-Alanine. L-Aspartate <=> beta-Alanine + CO2 (R00489, EC 4.1.1.11). Catalysed by aspartate 1-decarboxylase: panD (GY169_19325).
Step 5: (R)-Pantoate + beta-Alanine <=> Pantothenate. ATP + (R)-Pantoate + beta-Alanine <=> AMP + Diphosphate + Pantothenate (R02473, EC 6.3.2.1). Catalysed by pantoate--beta-alanine ligase: panC (GY169_19320).

[Reaction sequence 41]
Step 1: Pantothenate <=> D-4'-Phosphopantothenate. ATP + Pantothenate <=> ADP + D-4'-Phosphopantothenate (R03018, EC 2.7.1.33). Catalysed by type I pantothenate kinase: coaA (GY169_22310).
Step 2: D-4'-Phosphopantothenate <=> (R)-4'-Phosphopantothenoyl-L-cysteine. CTP + D-4'-Phosphopantothenate + L-Cysteine <=> CMP + Diphosphate + (R)-4'-Phosphopantothenoyl-L-cysteine (R04231, EC 6.3.2.5). Catalysed by phosphopantothenoylcysteine decarboxylase / phosphopantothenate---cysteine ligase: coaBC (GY169_01105).
Step 3: (R)-4'-Phosphopantothenoyl-L-cysteine <=> Pantetheine 4'-phosphate. (R)-4'-Phosphopantothenoyl-L-cysteine <=> Pantetheine 4'-phosphate + CO2 (R03269, EC 4.1.1.36). Catalysed by phosphopantothenoylcysteine decarboxylase / phosphopantothenate---cysteine ligase: coaBC.
Step 4: Pantetheine 4'-phosphate <=> Dephospho-CoA. ATP + Pantetheine 4'-phosphate <=> Diphosphate + Dephospho-CoA (R03035, EC 2.7.7.3). Catalysed by pantetheine-phosphate adenylyltransferase: coaD (GY169_01130).
Step 5: Dephospho-CoA <=> CoA. ATP + Dephospho-CoA <=> ADP + CoA (R00130, EC 2.7.1.24). Catalysed by dephospho-CoA kinase: coaE (GY169_19495).

[Reaction sequence 42]
Step 1: Pimeloyl-[acyl-carrier protein] <=> 8-Amino-7-oxononanoate. Pimeloyl-[acyl-carrier protein] + L-Alanine <=> 8-Amino-7-oxononanoate + Acyl-carrier protein + CO2 (R10124, EC 2.3.1.47). Catalysed by 8-amino-7-oxononanoate synthase: bioF (GY169_16475).
Step 2: New starting compound: Pimeloyl-CoA <=> 8-Amino-7-oxononanoate. Pimeloyl-CoA + L-Alanine <=> 8-Amino-7-oxononanoate + CoA + CO2 (R03210, EC 2.3.1.47). Catalysed by 8-amino-7-oxononanoate synthase: bioF.
Step 3: 8-Amino-7-oxononanoate <=> 7,8-Diaminononanoate. S-Adenosyl-L-methionine + 8-Amino-7-oxononanoate <=> S-Adenosyl-4-methylthio-2-oxobutanoate + 7,8-Diaminononanoate (R03231, EC 2.6.1.62). Catalysed by adenosylmethionine---8-amino-7-oxononanoate aminotransferase: bioA (GY169_16485).
Step 4: 7,8-Diaminononanoate <=> Dethiobiotin. ATP + 7,8-Diaminononanoate + CO2 <=> ADP + Orthophosphate + Dethiobiotin (R03182, EC 6.3.3.3). Catalysed by dethiobiotin synthetase: bioD (GY169_11230), bioD (GY169_16465).
Step 5: Dethiobiotin <=> Biotin. Dethiobiotin + Sulfur donor + 2 S-Adenosyl-L-methionine + 2 e- + 2 H+ <=> Biotin + 2 L-Methionine + 2 5'-Deoxyadenosine (R01078, EC 2.8.1.6). Catalysed by biotin synthase: bioB (GY169_16480).

[Reaction sequence 43]
Step 1: 3,4-Dihydroxyphenylacetate <=> 2-Hydroxy-5-carboxymethylmuconate semialdehyde. 3,4-Dihydroxyphenylacetate + Oxygen <=> 2-Hydroxy-5-carboxymethylmuconate semialdehyde (R03303, EC 1.13.11.15). Catalysed by 3,4-dihydroxyphenylacetate 2,3-dioxygenase: hpaD (GY169_18525).
Step 2: 2-Hydroxy-5-carboxymethylmuconate semialdehyde <=> 5-Carboxymethyl-2-hydroxymuconate. 2-Hydroxy-5-carboxymethylmuconate semialdehyde + NAD+ + H2O <=> 5-Carboxymethyl-2-hydroxymuconate + NADH + H+ (R04418, EC 1.2.1.60). Catalysed by 5-carboxymethyl-2-hydroxymuconic-semialdehyde dehydrogenase: hpaE (GY169_18530).
Step 3: 5-Carboxymethyl-2-hydroxymuconate <=> 5-Carboxy-2-oxohept-3-enedioate (R04379, EC 5.3.3.10). Catalysed by 5-carboxymethyl-2-hydroxymuconate isomerase: GY169_18520.
Step 4: 5-Carboxy-2-oxohept-3-enedioate <=> 2-Hydroxyhepta-2,4-dienedioate. 5-Carboxy-2-oxohept-3-enedioate <=> 2-Hydroxyhepta-2,4-dienedioate + CO2 (R04380, EC 4.1.1.68). Catalysed by 5-oxopent-3-ene-1,2,5-tricarboxylate decarboxylase / 2-hydroxyhepta-2,4-diene-1,7-dioate isomerase: GY169_18535.
Step 5: 2-Hydroxyhepta-2,4-dienedioate <=> 2-Oxohept-3-enedioate. 2-Oxohept-3-enedioate <=> 2-Hydroxyhepta-2,4-dienedioate (R04134, EC 5.3.3.-). Catalysed by 5-oxopent-3-ene-1,2,5-tricarboxylate decarboxylase / 2-hydroxyhepta-2,4-diene-1,7-dioate isomerase: GY169_18535.

[Reaction sequence 44]
Step 1: Ascorbate <=> L-Ascorbate 6-phosphate. Protein N(pi)-phospho-L-histidine + Ascorbate <=> Protein histidine + L-Ascorbate 6-phosphate (R07671, EC 2.7.1.194). Catalysed by ascorbate PTS system EIIA or EIIAB component: GY169_07115, ulaC (GY169_21250); ascorbate PTS system EIIB component: GY169_07120, GY169_15745, ulaB (GY169_21255); ascorbate PTS system EIIC component: GY169_07125, ulaA (GY169_21260).
Step 2: L-Ascorbate 6-phosphate <=> 3-Dehydro-L-gulonate 6-phosphate. L-Ascorbate 6-phosphate + H2O <=> 3-Dehydro-L-gulonate 6-phosphate (R07677, EC 3.1.1.-). Catalysed by L-ascorbate 6-phosphate lactonase: ulaG (GY169_21265).
Step 3: 3-Dehydro-L-gulonate 6-phosphate <=> L-Xylulose 5-phosphate. 3-Dehydro-L-gulonate 6-phosphate + H+ <=> L-Xylulose 5-phosphate + CO2 (R07125, EC 4.1.1.85). Catalysed by 3-dehydro-L-gulonate-6-phosphate decarboxylase: GY169_21245.
Step 4: L-Xylulose 5-phosphate <=> L-Ribulose 5-phosphate. L-Ribulose 5-phosphate <=> L-Xylulose 5-phosphate (R03244, EC 5.1.3.22). Catalysed by L-ribulose-5-phosphate 3-epimerase: GY169_21240.
Step 5: L-Ribulose 5-phosphate <=> D-Xylulose 5-phosphate (R05850, EC 5.1.3.4). Catalysed by L-ribulose-5-phosphate 4-epimerase: araD (GY169_19740), GY169_21235, GY169_22725.

[Reaction sequence 45 (genes listed for only part of it)]
Step 1: UDP-glucose <=> UDP-glucuronate. UDP-glucose + H2O + 2 NAD+ <=> UDP-glucuronate + 2 NADH + 2 H+ (R00286, EC 1.1.1.22). Catalysed by UDPglucose 6-dehydrogenase: ugd (GY169_08450).
Step 2: UDP-glucuronate <=> UDP-L-Ara4O. UDP-glucuronate + NAD+ <=> UDP-L-Ara4O + CO2 + NADH + H+ (R07658, EC 1.1.1.305). Catalysed by UDP-4-amino-4-deoxy-L-arabinose formyltransferase / UDP-glucuronic acid dehydrogenase (UDP-4-keto-hexauronic acid decarboxylating): arnA (GY169_01795).
Step 3: UDP-L-Ara4O <=> UDP-L-Ara4N. UDP-L-Ara4O + L-Glutamate <=> UDP-L-Ara4N + 2-Oxoglutarate (R07659, EC 2.6.1.87). Catalysed by UDP-4-amino-4-deoxy-L-arabinose-oxoglutarate aminotransferase: arnB (GY169_01785).
Step 4: UDP-L-Ara4N <=> UDP-L-Ara4FN. 10-Formyltetrahydrofolate + UDP-L-Ara4N <=> Tetrahydrofolate + UDP-L-Ara4FN (R07660, EC 2.1.2.13). Catalysed by UDP-4-amino-4-deoxy-L-arabinose formyltransferase / UDP-glucuronic acid dehydrogenase (UDP-4-keto-hexauronic acid decarboxylating): arnA.
Step 5: UDP-L-Ara4FN <=> Undecaprenyl phosphate alpha-L-Ara4FN. UDP-L-Ara4FN + di-trans,poly-cis-Undecaprenyl phosphate <=> Undecaprenyl phosphate alpha-L-Ara4FN + UDP (R07661, EC 2.4.2.53). Catalysed by undecaprenyl-phosphate 4-deoxy-4-formamido-L-arabinose transferase: arnC (GY169_01790).
Step 6: Undecaprenyl phosphate alpha-L-Ara4FN <=> Undecaprenyl phosphate alpha-L-Ara4N. Reaction R07662.

[Reaction sequence 46]
Step 1: D-Galacturonate <=> D-Tagaturonate (R01983, EC 5.3.1.12). Catalysed by glucuronate isomerase: uxaC.
Step 2: D-Tagaturonate <=> D-Altronate. D-Altronate + NAD+ <=> D-Tagaturonate + NADH + H+ (R02555, EC 1.1.1.58). Catalysed by tagaturonate reductase: GY169_11430.
Step 3: D-Altronate <=> 2-Dehydro-3-deoxy-D-gluconate. D-Altronate <=> 2-Dehydro-3-deoxy-D-gluconate + H2O (R01540, EC 4.2.1.7). Catalysed by altronate hydrolase: GY169_03455.
Step 4: 2-Dehydro-3-deoxy-D-gluconate <=> 2-Dehydro-3-deoxy-6-phospho-D-gluconate. Reaction R01541 (GY169_01495, GY169_01660), as in step 4 of reaction sequence 37.
Step 5: 2-Dehydro-3-deoxy-6-phospho-D-gluconate <=> Pyruvate + D-Glyceraldehyde 3-phosphate. Reaction R05605 (GY169_09465), as in step 5 of reaction sequence 37.

[Reaction sequence 47]
Step 1: L-Arginine <=> N2-Succinyl-L-arginine. Succinyl-CoA + L-Arginine <=> CoA + N2-Succinyl-L-arginine (R00832, EC 2.3.1.109). Catalysed by arginine N-succinyltransferase: astA (GY169_14020).
Step 2: N2-Succinyl-L-arginine <=> N2-Succinyl-L-ornithine. N2-Succinyl-L-arginine + 2 H2O <=> N2-Succinyl-L-ornithine + CO2 + 2 Ammonia (R04189, EC 3.5.3.23). Catalysed by succinylarginine dihydrolase: astB (GY169_14010).
Step 3: N2-Succinyl-L-ornithine <=> N-Succinyl-L-glutamate 5-semialdehyde. N2-Succinyl-L-ornithine + 2-Oxoglutarate <=> N-Succinyl-L-glutamate 5-semialdehyde + L-Glutamate (R04217, EC 2.6.1.81). Catalysed by succinylornithine aminotransferase: GY169_14025.
Step 4: N-Succinyl-L-glutamate 5-semialdehyde <=> N-Succinyl-L-glutamate. N-Succinyl-L-glutamate 5-semialdehyde + NAD+ + H2O <=> N-Succinyl-L-glutamate + NADH + H+ (R05049, EC 1.2.1.71). Catalysed by succinylglutamic semialdehyde dehydrogenase: astD (GY169_14015).
Step 5: N-Succinyl-L-glutamate <=> L-Glutamate. N-Succinyl-L-glutamate + H2O <=> L-Glutamate + Succinate (R00411, EC 3.5.1.96). Catalysed by succinylglutamate desuccinylase: astE (GY169_14005).

[Reaction sequence 48]
Step 1: GTP <=> (8S)-3',8-Cyclo-7,8-dihydroguanosine 5'-triphosphate. GTP + S-Adenosyl-L-methionine + Reduced acceptor <=> (8S)-3',8-Cyclo-7,8-dihydroguanosine 5'-triphosphate + 5'-Deoxyadenosine + L-Methionine + Acceptor (R09394, EC 4.1.99.22). Catalysed by GTP 3',8-cyclase: moaA (GY169_16435).
Step 2: (8S)-3',8-Cyclo-7,8-dihydroguanosine 5'-triphosphate <=> Precursor Z. (8S)-3',8-Cyclo-7,8-dihydroguanosine 5'-triphosphate + H2O <=> Precursor Z + Diphosphate (R11372, EC 4.6.1.17). Catalysed by cyclic pyranopterin monophosphate synthase: moaC (GY169_16425).
Step 3: Precursor Z <=> Molybdopterin. Precursor Z + 2 Thiocarboxy-[sulfur-carrier protein] <=> Molybdopterin + 2 Sulfur-carrier protein (R09395, EC 2.8.1.12). Catalysed by molybdopterin synthase catalytic subunit: moaE (GY169_16415).
Step 4: Molybdopterin <=> Adenylated molybdopterin. ATP + Molybdopterin <=> Diphosphate + Adenylated molybdopterin (R09726, EC 2.7.7.75). Catalysed by molybdopterin adenylyltransferase: moaB (GY169_16430); molybdopterin adenylyltransferase: mog (GY169_20070).
Step 5: Adenylated molybdopterin <=> Molybdoenzyme molybdenum cofactor. Adenylated molybdopterin + Molybdate <=> Molybdoenzyme molybdenum cofactor + AMP + H2O (R09735, EC 2.10.1.1). Catalysed by molybdopterin molybdotransferase: moeA (GY169_16210).

[Reaction sequence 49]
Step 1: IMP <=> N6-(1,2-Dicarboxyethyl)-AMP. GTP + IMP + L-Aspartate <=> GDP + Orthophosphate + N6-(1,2-Dicarboxyethyl)-AMP (R01135, EC 6.3.4.4). Catalysed by adenylosuccinate synthase: GY169_21335.
Step 2: N6-(1,2-Dicarboxyethyl)-AMP <=> AMP. N6-(1,2-Dicarboxyethyl)-AMP <=> Fumarate + AMP (R01083, EC 4.3.2.2). Catalysed by adenylosuccinate lyase: purB.
Step 3: AMP <=> ADP. ATP + AMP <=> 2 ADP (R00127, EC 2.7.4.3). Catalysed by adenylate kinase: adk (GY169_17610).
Step 4: ADP <=> ATP. ATP + NDP <=> ADP + Nucleoside triphosphate (R00331, EC 2.7.4.6). Catalysed by nucleoside-diphosphate kinase: ndk.

[Reaction sequence 50]
Step 1: D-Ribulose 5-phosphate <=> D-Arabinose 5-phosphate. D-Arabinose 5-phosphate <=> D-Ribulose 5-phosphate (R01530, EC 5.3.1.13). Catalysed by arabinose-5-phosphate isomerase: kdsD (GY169_02985).
Step 2: D-Arabinose 5-phosphate <=> 3-Deoxy-D-manno-octulosonate 8-phosphate. 3-Deoxy-D-manno-octulosonate 8-phosphate + Orthophosphate <=> Phosphoenolpyruvate + D-Arabinose 5-phosphate + H2O (R03254, EC 2.5.1.55). Catalysed by 2-dehydro-3-deoxyphosphooctonate aldolase (KDO 8-P synthase): kdsA (GY169_10520).
Step 3: 3-Deoxy-D-manno-octulosonate 8-phosphate <=> 3-Deoxy-D-manno-octulosonate. 3-Deoxy-D-manno-octulosonate 8-phosphate + H2O <=> 3-Deoxy-D-manno-octulosonate + Orthophosphate (R03350, EC 3.1.3.45). Catalysed by 3-deoxy-D-manno-octulosonate 8-phosphate phosphatase (KDO 8-P phosphatase): kdsC (GY169_02980).
Step 4: 3-Deoxy-D-manno-octulosonate <=> CMP-3-deoxy-D-manno-octulosonate. CTP + 3-Deoxy-D-manno-octulosonate <=> Diphosphate + CMP-3-deoxy-D-manno-octulosonate (R03351, EC 2.7.7.38). Catalysed by 3-deoxy-manno-octulosonate cytidylyltransferase (CMP-KDO synthetase): kdsB (GY169_15655).

[Reaction sequence 51]
Step 1: Sulfate <=> Adenylyl sulfate. ATP + Sulfate <=> Diphosphate + Adenylyl sulfate (R00529, EC 2.7.7.4). Catalysed by sulfate adenylyltransferase subunit 1: cysN (GY169_05055); sulfate adenylyltransferase subunit 2: cysD (GY169_05050).
Step 2: Adenylyl sulfate <=> 3'-Phosphoadenylyl sulfate. ATP + Adenylyl sulfate <=> ADP + 3'-Phosphoadenylyl sulfate (R00509, EC 2.7.1.25). Catalysed by adenylylsulfate kinase: cysC (GY169_05060).
Step 3: 3'-Phosphoadenylyl sulfate <=> Sulfite. Thioredoxin + 3'-Phosphoadenylyl sulfate <=> Thioredoxin disulfide + Sulfite + Adenosine 3',5'-bisphosphate (R02021, EC 1.8.4.8). Catalysed by phosphoadenosine phosphosulfate reductase: cysH (GY169_05025).
Step 4: Sulfite <=> Hydrogen sulfide. Hydrogen sulfide + 3 NADP+ + 3 H2O <=> Sulfite + 3 NADPH + 3 H+ (R00858, EC 1.8.1.2). Catalysed by sulfite reductase (NADPH) flavoprotein alpha-component: cysJ (GY169_05015); sulfite reductase (NADPH) hemoprotein beta-component: cysI (GY169_05020).

[Reaction sequence 52]
Step 1: Glycine + Lipoylprotein <=> [Protein]-S8-aminomethyldihydrolipoyllysine + CO2 (R03425, EC 1.4.4.2). Catalysed by glycine cleavage system P protein (glycine dehydrogenase): gcvP (GY169_04260).
Step 2: [Protein]-S8-aminomethyldihydrolipoyllysine + Tetrahydrofolate <=> Dihydrolipoylprotein + 5,10-Methylenetetrahydrofolate + Ammonia (R04125, EC 2.1.2.10). Catalysed by glycine cleavage system T protein (aminomethyltransferase): gcvT (GY169_04250).
Step 3: Dihydrolipoylprotein <=> Lipoylprotein. Dihydrolipoylprotein + NAD+ <=> Lipoylprotein + NADH + H+ (R03815, EC 1.8.1.4). Catalysed by dihydrolipoyl dehydrogenase: lpdA.
Step 4: From the substrate of step 2: Glycine + Tetrahydrofolate <=> Ammonia + 5,10-Methylenetetrahydrofolate. Glycine + Tetrahydrofolate + NAD+ <=> 5,10-Methylenetetrahydrofolate + Ammonia + CO2 + NADH + H+ (R01221, EC 1.4.1.27). Catalysed by glycine cleavage system P protein (glycine dehydrogenase): gcvP; dihydrolipoyl dehydrogenase: lpdA; glycine cleavage system T protein (aminomethyltransferase): gcvT; glycine cleavage system H protein: gcvH (GY169_04255).

[Reaction sequence 53]
Step 1: D-Galactose <=> alpha-D-Galactose (R10619, EC 5.1.3.3). Catalysed by aldose 1-epimerase: galM (GY169_16600).
Step 2: alpha-D-Galactose <=> alpha-D-Galactose 1-phosphate. ATP + alpha-D-Galactose <=> ADP + alpha-D-Galactose 1-phosphate (R01092, EC 2.7.1.6). Catalysed by galactokinase: galK (GY169_16595).
Step 3: alpha-D-Galactose 1-phosphate + UDP-glucose <=> UDP-alpha-D-galactose + D-Glucose 1-phosphate. UDP-glucose + alpha-D-Galactose 1-phosphate <=> D-Glucose 1-phosphate + UDP-alpha-D-galactose (R00955, EC 2.7.7.12). Catalysed by UDPglucose--hexose-1-phosphate uridylyltransferase: galT (GY169_16590).
Step 4: UDP-alpha-D-galactose <=> UDP-glucose. UDP-glucose <=> UDP-alpha-D-galactose (R00291, EC 5.1.3.2). Catalysed by UDP-glucose 4-epimerase: galE (GY169_16585).

[Reaction sequence 54]
Step 1: Catechol <=> cis,cis-Muconate. Catechol + Oxygen <=> cis,cis-Muconate (R00817, EC 1.13.11.1). Catalysed by catechol 1,2-dioxygenase: catA (GY169_09945).
Step 2: cis,cis-Muconate <=> (S)-5-Oxo-2,5-dihydrofuran-2-acetate (R06989, EC 5.5.1.1). Catalysed by muconate cycloisomerase: GY169_09935.
Step 3: (S)-5-Oxo-2,5-dihydrofuran-2-acetate <=> 2-Oxo-2,3-dihydrofuran-5-acetate (R06990, EC 5.3.3.4). Catalysed by muconolactone D-isomerase: catC (GY169_09940).
Step 4: 2-Oxo-2,3-dihydrofuran-5-acetate <=> 3-Oxoadipate. 2-Oxo-2,3-dihydrofuran-5-acetate + H2O <=> 3-Oxoadipate (R02991, EC 3.1.1.24). Catalysed by 3-oxoadipate enol-lactonase: pcaD (GY169_12170).

[Reaction sequence 55]
Step 1: 3-Methyl-2-oxobutanoic acid + Acetyl-CoA <=> alpha-Isopropylmalate. alpha-Isopropylmalate + CoA <=> Acetyl-CoA + 3-Methyl-2-oxobutanoic acid + H2O (R01213, EC 2.3.3.13). Catalysed by 2-isopropylmalate synthase: leuA (GY169_19630).
Step 2: alpha-Isopropylmalate => (2R,3S)-3-Isopropylmalate. alpha-Isopropylmalate <=> 2-Isopropylmaleate + H2O (R03968, EC 4.2.1.33). Catalysed by 3-isopropylmalate/(R)-2-methylmalate dehydratase large subunit: leuC (GY169_19640); 3-isopropylmalate/(R)-2-methylmalate dehydratase small subunit: leuD (GY169_19645). Then: (2R,3S)-3-Isopropylmalate <=> 2-Isopropylmaleate + H2O (R04001, EC 4.2.1.33). Catalysed by 3-isopropylmalate/(R)-2-methylmalate dehydratase large subunit: leuC; 3-isopropylmalate/(R)-2-methylmalate dehydratase small subunit: leuD.
Step 3: (2R,3S)-3-Isopropylmalate <=> 4-Methyl-2-oxopentanoate. (2R,3S)-3-Isopropylmalate + NAD+ <=> (2S)-2-Isopropyl-3-oxosuccinate + NADH + H+ (R04426, EC 1.1.1.85). Catalysed by 3-isopropylmalate dehydrogenase: leuB (GY169_19635). Then: 4-Methyl-2-oxopentanoate + CO2 <=> (2S)-2-Isopropyl-3-oxosuccinate (R01652). Non-enzymatic.

[Reaction sequence 56 (genes listed for only part of it)]
Step 1: Acetyl-CoA <=> Malonyl-CoA. ATP + Acetyl-CoA + HCO3- <=> ADP + Orthophosphate + Malonyl-CoA (R00742, EC 6.4.1.2). Catalysed by acetyl-CoA carboxylase, biotin carboxylase subunit: accC (GY169_02730); acetyl-CoA carboxylase carboxyl transferase subunit alpha: accA (GY169_19065); acetyl-CoA carboxylase carboxyl transferase subunit beta: accD (GY169_07005); acetyl-CoA carboxylase biotin carboxyl carrier protein: accB (GY169_02735).
Step 2: Malonyl-CoA <=> Malonyl-[acyl-carrier protein]. Malonyl-CoA + Acyl-carrier protein <=> CoA + Malonyl-[acyl-carrier protein] (R01626, EC 2.3.1.39). Catalysed by [acyl-carrier-protein] S-malonyltransferase: fabD (GY169_14615).
Step 3: From the substrate of step 1: Acetyl-CoA <=> Acetyl-[acyl-carrier protein]. Reaction R01624.
Step 4: Acetyl-[acyl-carrier protein] + Malonyl-[acyl-carrier protein] <=> Acetoacetyl-[acp]. Reaction R04355 (fabB, GY169_15305, fabF, GY169_15320), as in step 1 of reaction sequence 1.
  Alternative to steps 3-4: Acetyl-CoA + Malonyl-[acyl-carrier protein] <=> Acetoacetyl-[acp]. Acetyl-CoA + Malonyl-[acyl-carrier protein] <=> Acetoacetyl-[acp] + CoA + CO2 (R10707, EC 2.3.1.180). Catalysed by 3-oxoacyl-[acyl-carrier-protein] synthase III: GY169_14620.

[Reaction sequence 57]
Step 1: Pyruvate + Thiamin diphosphate => 2-(alpha-Hydroxyethyl)thiamine diphosphate. Pyruvate + Thiamin diphosphate <=> 2-(alpha-Hydroxyethyl)thiamine diphosphate + CO2 (R00014, EC 1.2.4.1, 2.2.1.6). Catalysed by pyruvate dehydrogenase E1 component: aceE (GY169_19435); acetolactate synthase I/II/III large subunit: ilvB, ilvI, GY169_22770; acetolactate synthase I/III small subunit: ilvN; acetolactate synthase II small subunit: ilvM.
Step 2: 2-(alpha-Hydroxyethyl)thiamine diphosphate + Enzyme N6-(lipoyl)lysine <=> [Dihydrolipoyllysine-residue acetyltransferase] S-acetyldihydrolipoyllysine + Thiamin diphosphate (R03270, EC 1.2.4.1). Catalysed by pyruvate dehydrogenase E1 component: aceE.
Step 3: [Dihydrolipoyllysine-residue acetyltransferase] S-acetyldihydrolipoyllysine => Acetyl-CoA + Enzyme N6-(dihydrolipoyl)lysine. Acetyl-CoA + Enzyme N6-(dihydrolipoyl)lysine <=> CoA + [Dihydrolipoyllysine-residue acetyltransferase] S-acetyldihydrolipoyllysine (R02569, EC 2.3.1.12). Catalysed by pyruvate dehydrogenase E2 component (dihydrolipoyllysine-residue acetyltransferase): aceF (GY169_19430).
  Alternative to steps 1-3: Pyruvate <=> Acetyl-CoA. Pyruvate + CoA + NAD+ <=> Acetyl-CoA + CO2 + NADH + H+ (R00209, EC 1.2.1.104). Catalysed by pyruvate dehydrogenase E1 component: aceE; dihydrolipoyl dehydrogenase: lpdA; pyruvate dehydrogenase E2 component (dihydrolipoyllysine-residue acetyltransferase): aceF. Alternatively: 2 Reduced ferredoxin + Acetyl-CoA + CO2 + 2 H+ <=> 2 Oxidized ferredoxin + Pyruvate + CoA (R01196, EC 1.2.7.1). Catalysed by pyruvate-ferredoxin/flavodoxin oxidoreductase: nifJ (GY169_12940). Alternatively: Pyruvate + CoA + Oxidized flavodoxin <=> Acetyl-CoA + CO2 + Reduced flavodoxin (R10866, EC 1.2.8.1). Catalysed by pyruvate-ferredoxin/flavodoxin oxidoreductase: nifJ.
Step 4: Enzyme N6-(dihydrolipoyl)lysine <=> Enzyme N6-(lipoyl)lysine. Reaction R07618 (lpdA), as in step 6 of reaction sequence 4.

[Reaction sequence 58 (genes listed for only part of it)]
Step 1: D-Glucose 1-phosphate <=> UDP-glucose. UTP + D-Glucose 1-phosphate <=> Diphosphate + UDP-glucose (R00289, EC 2.7.7.9). Catalysed by UTP--glucose-1-phosphate uridylyltransferase: galF (GY169_08440), galU (GY169_10615).
Step 2: UDP-glucose <=> Amylose. Reaction R00292.
Step 3: From the substrate of step 1: D-Glucose 1-phosphate <=> ADP-glucose. ATP + D-Glucose 1-phosphate <=> Diphosphate + ADP-glucose (R00948, EC 2.7.7.27). Catalysed by glucose-1-phosphate adenylyltransferase: glgC (GY169_02020).
Step 4: ADP-glucose <=> Amylose. ADP-glucose + Amylose <=> ADP + Amylose (R02421, EC 2.4.1.21). Catalysed by starch synthase: glgA (GY169_02025).
Step 5: Amylose <=> Starch (R02110, EC 2.4.1.18). Catalysed by 1,4-alpha-glucan branching enzyme: glgB (GY169_02010).

[Reaction sequence 59]
Step 1: Octanoyl-[acp] <=> [Lipoyl-carrier protein E2]-N6-octanoyl-L-lysine. Octanoyl-[acp] + Lipoyl-carrier protein E2 <=> [Lipoyl-carrier protein E2]-N6-octanoyl-L-lysine + Acyl-carrier protein (R12427, EC 2.3.1.181). Catalysed by lipoyl(octanoyl) transferase: lipB (GY169_17080).
Step 2: [Lipoyl-carrier protein E2]-N6-octanoyl-L-lysine <=> Enzyme N6-(dihydrolipoyl)lysine. [Lipoyl-carrier protein E2]-N6-octanoyl-L-lysine + [Fe-S] cluster scaffold protein carrying a [4Fe-4S]2+ cluster + 2 S-Adenosyl-L-methionine + 2 Reduced [2Fe-2S] ferredoxin + 8 H+ <=> Enzyme N6-(dihydrolipoyl)lysine + [Fe-S] cluster scaffold protein + 2 Hydrogen sulfide + 4 Fe2+ + 2 L-Methionine + 2 5'-Deoxyadenosine + 2 Oxidized [2Fe-2S] ferredoxin (R12423, EC 2.8.1.8). Catalysed by lipoyl synthase: lipA (GY169_17090).
Step 3: From the substrate of step 1: Octanoyl-[acp] <=> [Glycine cleavage system H]-N6-octanoyl-L-lysine. Octanoyl-[acp] + Glycine cleavage system H <=> [Glycine cleavage system H]-N6-octanoyl-L-lysine + Acyl-carrier protein (R12428, EC 2.3.1.181). Catalysed by lipoyl(octanoyl) transferase: lipB.
Step 4: [Glycine cleavage system H]-N6-octanoyl-L-lysine <=> Dihydrolipoylprotein. [Glycine cleavage system H]-N6-octanoyl-L-lysine + [Fe-S] cluster scaffold protein carrying a [4Fe-4S]2+ cluster + 2 S-Adenosyl-L-methionine + 2 Reduced [2Fe-2S] ferredoxin + 8 H+ <=> Dihydrolipoylprotein + [Fe-S] cluster scaffold protein + 2 Hydrogen sulfide + 4 Fe2+ + 2 L-Methionine + 2 5'-Deoxyadenosine + 2 Oxidized [2Fe-2S] ferredoxin (R12424, EC 2.8.1.8). Catalysed by lipoyl synthase: lipA.

[Reaction sequence 60]
Step 1: 5-(2-Hydroxyethyl)-4-methylthiazole <=> 4-Methyl-5-(2-phosphooxyethyl)thiazole. ATP + 5-(2-Hydroxyethyl)-4-methylthiazole <=> ADP + 4-Methyl-5-(2-phosphooxyethyl)thiazole (R04448, EC 2.7.1.50). Catalysed by hydroxyethylthiazole kinase: thiM (GY169_08205).
Step 2: New starting compound: 4-Amino-5-hydroxymethyl-2-methylpyrimidine <=> 4-Amino-2-methyl-5-(phosphooxymethyl)pyrimidine. ATP + 4-Amino-5-hydroxymethyl-2-methylpyrimidine <=> ADP + 4-Amino-2-methyl-5-(phosphooxymethyl)pyrimidine (R03471, EC 2.7.1.49). Catalysed by hydroxymethylpyrimidine/phosphomethylpyrimidine kinase: thiD.
Step 3: 4-Amino-2-methyl-5-(phosphooxymethyl)pyrimidine <=> 4-Amino-5-hydroxymethyl-2-methylpyrimidine diphosphate. Reaction R04509 (thiD), as in step 7 of reaction sequence 21.
Step 4: 4-Amino-5-hydroxymethyl-2-methylpyrimidine diphosphate + 4-Methyl-5-(2-phosphooxyethyl)thiazole <=> Thiamin monophosphate. 4-Amino-5-hydroxymethyl-2-methylpyrimidine diphosphate + 4-Methyl-5-(2-phosphooxyethyl)thiazole <=> Diphosphate + Thiamin monophosphate (R03223, EC 2.5.1.3). Catalysed by thiamine-phosphate pyrophosphorylase: thiE.

[Reaction sequence 61]
Step 1: D-Glucose 1-phosphate <=> dTDP-glucose. dTTP + D-Glucose 1-phosphate <=> Diphosphate + dTDP-glucose (R02328, EC 2.7.7.24). Catalysed by glucose-1-phosphate thymidylyltransferase: rfbA (GY169_22615).
Step 2: dTDP-glucose <=> dTDP-4-oxo-6-deoxy-D-glucose. dTDP-glucose <=> dTDP-4-oxo-6-deoxy-D-glucose + H2O (R06513, EC 4.2.1.46). Catalysed by dTDP-glucose 4,6-dehydratase: rffG (GY169_22620).
Step 3: dTDP-4-oxo-6-deoxy-D-glucose <=> dTDP-4-amino-4,6-dideoxy-D-galactose. dTDP-4-amino-4,6-dideoxy-D-galactose + 2-Oxoglutarate <=> dTDP-4-oxo-6-deoxy-D-glucose + L-Glutamate (R04438, EC 2.6.1.59). Catalysed by dTDP-4-amino-4,6-dideoxygalactose transaminase: rffA (GY169_22605).
Step 4: dTDP-4-amino-4,6-dideoxy-D-galactose <=> dTDP-4-acetamido-4,6-dideoxy-alpha-D-galactose. Acetyl-CoA + dTDP-4-amino-4,6-dideoxy-D-galactose <=> CoA + dTDP-4-acetamido-4,6-dideoxy-alpha-D-galactose (R10142, EC 2.3.1.210). Catalysed by dTDP-4-amino-4,6-dideoxy-D-galactose acyltransferase: rffC (GY169_22610).

[Reaction sequence 62]
Step 1: 3-Phospho-D-glycerate <=> 3-Phosphonooxypyruvate. 3-Phospho-D-glycerate + NAD+ <=> 3-Phosphonooxypyruvate + NADH + H+ (R01513, EC 1.1.1.95). Catalysed by D-3-phosphoglycerate dehydrogenase / 2-oxoglutarate reductase: serA (GY169_04210).
Step 2: 3-Phosphonooxypyruvate <=> O-Phospho-L-serine. O-Phospho-L-serine + 2-Oxoglutarate <=> 3-Phosphonooxypyruvate + L-Glutamate (R04173, EC 2.6.1.52). Catalysed by phosphoserine aminotransferase: serC.
Step 3: O-Phospho-L-serine <=> L-Serine. O-Phospho-L-serine + H2O <=> L-Serine + Orthophosphate (R00582, EC 3.1.3.3). Catalysed by phosphoserine phosphatase: serB (GY169_20230).

[Reaction sequence 63]
Step 1: Chorismate <=> Prephenate (R01715, EC 5.4.99.5). Catalysed by chorismate mutase / prephenate dehydratase: pheA (GY169_05660); chorismate mutase / prephenate dehydrogenase: tyrA (GY169_05650).
Step 2: Prephenate <=> Phenylpyruvate. Prephenate <=> Phenylpyruvate + H2O + CO2 (R01373, EC 4.2.1.51). Catalysed by chorismate mutase / prephenate dehydratase: pheA.
Step 3: Phenylpyruvate <=> L-Phenylalanine. L-Phenylalanine + 2-Oxoglutarate <=> Phenylpyruvate + L-Glutamate (R00694, EC 2.6.1.1, 2.6.1.57, 2.6.1.9). Catalysed by aspartate aminotransferase: GY169_15605; histidinol-phosphate aminotransferase: hisC; aromatic-amino-acid transaminase: tyrB (GY169_21895).

[Reaction sequence 64]
Step 1: Chorismate <=> Prephenate. Reaction R01715 (pheA, tyrA), as in step 1 of reaction sequence 63.
Step 2: Prephenate <=> 3-(4-Hydroxyphenyl)pyruvate. Prephenate + NAD+ <=> 3-(4-Hydroxyphenyl)pyruvate + CO2 + NADH + H+ (R01728, EC 1.3.1.12). Catalysed by chorismate mutase / prephenate dehydrogenase: tyrA.
Step 3: 3-(4-Hydroxyphenyl)pyruvate <=> L-Tyrosine. L-Tyrosine + 2-Oxoglutarate <=> 3-(4-Hydroxyphenyl)pyruvate + L-Glutamate (R00734, EC 2.6.1.1, 2.6.1.57, 2.6.1.9). Catalysed by aspartate aminotransferase: GY169_15605; histidinol-phosphate aminotransferase: hisC; aromatic-amino-acid transaminase: tyrB.

[Reaction sequence 65]
Step 1: L-Glutamate <=> L-Glutamyl 5-phosphate. ATP + L-Glutamate <=> ADP + L-Glutamyl 5-phosphate (R00239, EC 2.7.2.11). Catalysed by glutamate 5-kinase: proB (GY169_18775).
Step 2: L-Glutamyl 5-phosphate <=> L-Glutamate 5-semialdehyde. L-Glutamate 5-semialdehyde + Orthophosphate + NADP+ <=> L-Glutamyl 5-phosphate + NADPH + H+ (R03313, EC 1.2.1.41). Catalysed by glutamate-5-semialdehyde dehydrogenase: proA (GY169_18770).
Step 3: L-Glutamate 5-semialdehyde <=> (S)-1-Pyrroline-5-carboxylate. L-Glutamate 5-semialdehyde <=> (S)-1-Pyrroline-5-carboxylate + H2O (R03314). Non-enzymatic.
Step 4: (S)-1-Pyrroline-5-carboxylate <=> L-Proline. L-Proline + NADP+ <=> (S)-1-Pyrroline-5-carboxylate + NADPH + H+ (R01251, EC 1.5.1.2). Catalysed by pyrroline-5-carboxylate reductase: proC (GY169_18275).

This pathway is Metabolic pathways - Kluyvera genomosp. 3.
KEGG pathway kgn01100
